One subsystem of 1383068.3 (emmamglass/PATHGENN), a genome-scale metabolic model of Campylobacter jejuni subsp. jejuni 00-2544: 21 reactions and 24 genes.
The model file names no subsystems; reactions are grouped by the subsystem or pathway that their identifiers have in BiGG, VMH, KEGG or MetaCyc, so a group may be only a fragment of its pathway.
The model names genes by KEGG entries, such as cje:Cj0647. These are probably homologs, not this organism's own genes.

1. 2-Dehydro-3-deoxy-D-octonate-8-phosphate, EC 2.5.1.55, 4.1.2.16
   H2O + Phosphoenolpyruvate + D-Arabinose5-phosphate -> Phosphate + 3-Deoxy-D-manno-octulosonate8-phosphate  (cytosol)
   Genes: cje:Cj0384c

2. 3-Deoxy-Manno-Octulosonate-8-Phosphatase, EC 3.1.3.45
   3-Deoxy-D-manno-octulosonate8-phosphate + H2O -> KDO + Phosphate  (cytosol)
   Genes: cje:Cj0647

3. CTP:3-deoxy-D-manno-octulosonate cytidylyltransferase, EC 2.7.7.38
   CTP + KDO -> CMP-KDO + PPi + H+  (cytosol)
   Genes: cje:Cj0813

4. Cmp-3-Deoxy-D-Manno-Oct-2-Ulosonate:(Kdo)-Lipid Iva 3-Deoxy-D-Manno-Oct-2-Ulosonate Transferase, EC 2.4.99.13
   CMP-KDO + KDO-lipid IV(A) <-> kdo2-lipid iva + CMP + H+  (cytosol)
   Genes: hor:Hore_18890 or cje:Cj0707 or hhl:Halha_2401 or ntn:D5366_02860

5. LAUROYLACYLTRAN-RXN, EC 2.3.1.-, 2.3.1.241
   kdo2-lipid iva + Dodecanoyl-ACP <-> Lauroyl-KDO2-lipid IV(A) + ACP  (cytosol)
   Genes: cje:Cj1134

6. (R)-3-Hydroxytetradecanoly-[Acyl-Carrier-Protein]:Udp-N-Acetyl-Glucosamine 3-O-(3-Hydroxytetradecanoyl)Transferase, EC 2.3.1.129
   UDP-N-acetylglucosamine + H+ + HMA <-> UDP-3-O-(beta-hydroxymyristoyl)-N-acetylglucosamine + ACP  (cytosol)
   Genes: cjj:CJJ81176_0301 or bdz:DOM22_13965

7. LpxC deacetylase, EC 3.5.1.108
   H2O + UDP-3-O-(beta-hydroxymyristoyl)-N-acetylglucosamine <-> UDP-3-O-(beta-hydroxymyristoyl)-D-glucosamine + Acetate  (cytosol)
   Genes: bhp:BHAMNSH16_10135 or cjp:A911_00635

8. (3R)-3-Hydroxymyristoyl-[Acyl-Carrier Protein]:Udp-3-O-[(3R)-3-Hydroxymyristoyl]-Alpha-D-Glucosamine N-Acetyltransferase, EC 2.3.1.191
   UDP-2,3-bis(3-hydroxytetradecanoyl)glucosamine + ACP <-> UDP-3-O-(beta-hydroxymyristoyl)-D-glucosamine + HMA  (cytosol)
   Genes: cje:Cj0576

9. Cmp-3-Deoxy-D-Manno-Oct-2-Ulosonate:Lipid Iva 3-Deoxy-D-Manno-Oct-2-Ulosonate Transferase, EC 2.4.99.12
   Lipid IV(A) + CMP-KDO <-> KDO-lipid IV(A) + CMP + H+  (cytosol)
   Genes: hor:Hore_18890 or cje:Cj0707 or hhl:Halha_2401 or ntn:D5366_02860

10. sedoheptulose 7-phosphate isomerase, EC 5.3.1.28
   Sedoheptulose7-phosphate <-> D-Glycero-D-manno-heptose7-phosphate  (cytosol)
   Genes: cje:Cj1424c or cje:Cj1149c

11. D-glycero-D-manno-heptose 7-phosphate kinase, EC 2.7.1.167
   D-Glycero-D-manno-heptose7-phosphate + ATP <-> ADP + H+ + D-Glycero-D-manno-heptose1-7-bisphosphate  (cytosol)
   Genes: cje:Cj1150c

12. D-Glycero-Beta-D-Manno-Heptose 1,7-Bisphosphate 7-Phosphohydrolase, EC 3.1.3.82
   D-Glycero-D-manno-heptose1-7-bisphosphate + H2O <-> D-Glycero-D-manno-heptose1-phosphate + Phosphate  (cytosol)
   Genes: cje:Cj1152c

13. D-glycero-D-manno-hepose 1-phosphate adenyltransferase, EC 2.7.7.70
   ATP + D-Glycero-D-manno-heptose1-phosphate -> PPi + ADP-D-glycero-D-manno-heptose  (cytosol)
   Genes: cje:Cj1150c

14. ADP-D-glycero-D-manno-heptose 6-epimerase, EC 5.1.3.20
   ADP-D-glycero-D-manno-heptose <-> ADP-L-glycero-D-manno-heptose  (cytosol)
   Genes: cje:Cj1151c

15. D-glycero-alpha-D-manno-heptose 7-phosphate aldose-ketose-isomerase, EC 5.3.1.28
   Sedoheptulose7-phosphate <-> (5R)-5-[(1R)-1-hydroxy-2-(phosphonatooxy)ethyl]-alpha-D-lyxopyranose  (cytosol)
   Genes: cje:Cj1424c or cje:Cj1149c

16. ATP:D-glycero-alpha-D-manno-heptose 7-phosphate 1-phosphotransferase, EC 2.7.1.168
   (5R)-5-[(1R)-1-hydroxy-2-(phosphonatooxy)ethyl]-alpha-D-lyxopyranose + ATP <-> (5R)-5-[(1R)-1-hydroxy-2-(phosphonatooxy)ethyl]-1-O-phosphonato-alpha-D-lyxopyranose + ADP + H+  (cytosol)
   Genes: cje:Cj1425c

17. D-Glycero-Alpha-D-Manno-Heptose 1,7-Bisphosphate 7-Phosphohydrolase, EC 3.1.3.83
   (5R)-5-[(1R)-1-hydroxy-2-(phosphonatooxy)ethyl]-1-O-phosphonato-alpha-D-lyxopyranose + H2O <-> 1-O-phosphonato-D-glycero-alpha-D-manno-heptopyranose + Phosphate  (cytosol)
   Genes: cje:Cj1152c

18. Gtp:D-Glycero-Alpha-D-Manno-Heptose 1-Phosphate Guanylyltransferase, EC 2.7.7.71
   GTP + 1-O-phosphonato-D-glycero-alpha-D-manno-heptopyranose <-> GDP-D-alpha-D-heptose + PPi  (cytosol)
   Genes: cje:Cj1423c

19. Udp-2,3-Diacylglucosamine Pyrophosphatase, EC 3.6.1.54
   H2O + UDP-2,3-bis(3-hydroxytetradecanoyl)glucosamine -> 2 H+ + UMP + Lipid X  (cytosol)
   Genes: cjej:N564_00270

20. Udp-2,3-Bis(3-Hydroxytetradecanoyl)Glucosamine:2,3-Bis-(3-Hydroxytetradecanoyl)-Alpha-D-Glucosaminyl-1-Phosphate 2,3-Bis(3-Hydroxytetradecanoyl)-Glucosaminyltransferase, EC 2.4.1.182
   UDP-2,3-bis(3-hydroxytetradecanoyl)glucosamine + Lipid X <-> Lipid A disaccharide + UDP  (cytosol)
   Genes: cje:Cj0288c or bacc:BRDCF_p905

21. Lipid-A 4'-Kinase, EC 2.7.1.130
   ATP + Lipid A disaccharide <-> ADP + H+ + Lipid IV(A)  (cytosol)
   Genes: cje:Cj0811

Genes: cje:Cj1151c, cje:Cj0288c, bacc:BRDCF_p905, cjj:CJJ81176_0301, bdz:DOM22_13965, bhp:BHAMNSH16_10135, cjp:A911_00635, cje:Cj1152c, cje:Cj0647, cje:Cj0384c, cje:Cj1425c, cje:Cj1150c, hor:Hore_18890, cje:Cj0707, hhl:Halha_2401, ntn:D5366_02860, cje:Cj0811, cje:Cj0576, cje:Cj1423c, cje:Cj1134, cje:Cj1424c, cje:Cj1149c, cje:Cj0813, cjej:N564_00270

Subsystem: Lipopolysaccharide biosynthesis